Pathway: Biosynthesis of nucleotide sugars - Dickeya chrysanthemi
KEGG pathway dze01250
Organism: Dickeya chrysanthemi (Prokaryotes > Bacteria > Enterobacteria > Dickeya)
Genes are placed on KEGG's reference pathway by orthology. The organism may not use every step.
Only part of this genome's gene assignments is listed here.
Class: Pathway map

UDP-MurNAc biosynthesis, Fru-6P => UDP-MurNAc (module M00995, complete in this genome):
Step 1: D-Fructose 6-phosphate => D-Glucosamine 6-phosphate. L-Glutamine + D-Fructose 6-phosphate <=> L-Glutamate + D-Glucosamine 6-phosphate (R00768, EC 2.6.1.16). Catalysed by glutamine---fructose-6-phosphate transaminase (isomerizing): Dd1591_4198.
Step 2: D-Glucosamine 6-phosphate => alpha-D-Glucosamine 1-phosphate. alpha-D-Glucosamine 1-phosphate <=> D-Glucosamine 6-phosphate (R02060, EC 5.4.2.10). Catalysed by phosphoglucosamine mutase: Dd1591_3469.
Step 3: alpha-D-Glucosamine 1-phosphate => N-Acetyl-alpha-D-glucosamine 1-phosphate. Acetyl-CoA + alpha-D-Glucosamine 1-phosphate <=> CoA + N-Acetyl-alpha-D-glucosamine 1-phosphate (R05332, EC 2.3.1.157). Catalysed by bifunctional UDP-N-acetylglucosamine pyrophosphorylase / glucosamine-1-phosphate N-acetyltransferase: Dd1591_4197.
Step 4: N-Acetyl-alpha-D-glucosamine 1-phosphate => UDP-N-acetyl-alpha-D-glucosamine. UTP + N-Acetyl-alpha-D-glucosamine 1-phosphate <=> Diphosphate + UDP-N-acetyl-alpha-D-glucosamine (R00416, EC 2.7.7.23). Catalysed by bifunctional UDP-N-acetylglucosamine pyrophosphorylase / glucosamine-1-phosphate N-acetyltransferase: Dd1591_4197.
Step 5: UDP-N-acetyl-alpha-D-glucosamine => UDP-N-acetyl-3-(1-carboxyvinyl)-D-glucosamine. Phosphoenolpyruvate + UDP-N-acetyl-alpha-D-glucosamine <=> UDP-N-acetyl-3-(1-carboxyvinyl)-D-glucosamine + Orthophosphate (R00660, EC 2.5.1.7). Catalysed by UDP-N-acetylglucosamine 1-carboxyvinyltransferase: Dd1591_3802.
Step 6: UDP-N-acetyl-3-(1-carboxyvinyl)-D-glucosamine => UDP-N-acetylmuramate. UDP-N-acetylmuramate + NAD+ <=> UDP-N-acetyl-3-(1-carboxyvinyl)-D-glucosamine + NADH + H+ (R03191, EC 1.3.1.98). Catalysed by UDP-N-acetylmuramate dehydrogenase: Dd1591_3896. Alternatively: UDP-N-acetylmuramate + NADP+ <=> UDP-N-acetyl-3-(1-carboxyvinyl)-D-glucosamine + NADPH + H+ (R03192, EC 1.3.1.98). Catalysed by UDP-N-acetylmuramate dehydrogenase: Dd1591_3896.

Und-P-alpha-L-Ara4N biosynthesis, UDP-Glc => UDP-L-Ara4FN => Und-P-alpha-L-Ara4N (module M00761, complete in this genome):
Step 1: UDP-glucose => UDP-glucuronate. UDP-glucose + H2O + 2 NAD+ <=> UDP-glucuronate + 2 NADH + 2 H+ (R00286, EC 1.1.1.22). Catalysed by UDPglucose 6-dehydrogenase: Dd1591_2849.
Step 2: UDP-glucuronate => UDP-L-Ara4O. UDP-glucuronate + NAD+ <=> UDP-L-Ara4O + CO2 + NADH + H+ (R07658, EC 1.1.1.305). Catalysed by UDP-4-amino-4-deoxy-L-arabinose formyltransferase / UDP-glucuronic acid dehydrogenase (UDP-4-keto-hexauronic acid decarboxylating): Dd1591_4226.
Step 3: UDP-L-Ara4O => UDP-L-Ara4N. UDP-L-Ara4O + L-Glutamate <=> UDP-L-Ara4N + 2-Oxoglutarate (R07659, EC 2.6.1.87). Catalysed by UDP-4-amino-4-deoxy-L-arabinose-oxoglutarate aminotransferase: Dd1591_4224.
Step 4: UDP-L-Ara4N => UDP-L-Ara4FN. 10-Formyltetrahydrofolate + UDP-L-Ara4N <=> Tetrahydrofolate + UDP-L-Ara4FN (R07660, EC 2.1.2.13). Catalysed by UDP-4-amino-4-deoxy-L-arabinose formyltransferase / UDP-glucuronic acid dehydrogenase (UDP-4-keto-hexauronic acid decarboxylating): Dd1591_4226.
Step 5: UDP-L-Ara4FN => Undecaprenyl phosphate alpha-L-Ara4FN. UDP-L-Ara4FN + di-trans,poly-cis-Undecaprenyl phosphate <=> Undecaprenyl phosphate alpha-L-Ara4FN + UDP (R07661, EC 2.4.2.53). Catalysed by undecaprenyl-phosphate 4-deoxy-4-formamido-L-arabinose transferase: Dd1591_4225.
Step 6: Undecaprenyl phosphate alpha-L-Ara4FN => Undecaprenyl phosphate alpha-L-Ara4N. Undecaprenyl phosphate alpha-L-Ara4FN + H2O <=> Undecaprenyl phosphate alpha-L-Ara4N + Formate (R07662, EC 3.5.1.-). Catalysed by undecaprenyl phosphate-alpha-L-ara4FN deformylase: Dd1591_4227.

dTDP-L-Rha biosynthesis, Glc-1P => dTDP-L-Rha (module M00793, complete in this genome):
Step 1: D-Glucose 1-phosphate => dTDP-glucose. dTTP + D-Glucose 1-phosphate <=> Diphosphate + dTDP-glucose (R02328, EC 2.7.7.24). Catalysed by glucose-1-phosphate thymidylyltransferase: Dd1591_2858.
Step 2: dTDP-glucose => dTDP-4-oxo-6-deoxy-D-glucose. dTDP-glucose <=> dTDP-4-oxo-6-deoxy-D-glucose + H2O (R06513, EC 4.2.1.46). Catalysed by dTDP-glucose 4,6-dehydratase: Dd1591_2859.
Step 3: dTDP-4-oxo-6-deoxy-D-glucose <=> dTDP-4-dehydro-beta-L-rhamnose (R06514, EC 5.1.3.13). Catalysed by dTDP-4-dehydrorhamnose 3,5-epimerase: Dd1591_2857.
Step 4: dTDP-4-dehydro-beta-L-rhamnose => dTDP-L-rhamnose. dTDP-L-rhamnose + NADP+ <=> dTDP-4-dehydro-beta-L-rhamnose + NADPH + H+ (R02777, EC 1.1.1.133). Catalysed by dTDP-4-dehydrorhamnose reductase: Dd1591_2856.

UDP-Glc biosynthesis, Glc => UDP-Glc (module M00549, complete in this genome):
Step 1: alpha-D-Glucose => alpha-D-Glucose 6-phosphate. ATP + alpha-D-Glucose <=> ADP + alpha-D-Glucose 6-phosphate (R01786, EC 2.7.1.2). Catalysed by glucokinase: Dd1591_0024.
Step 2: alpha-D-Glucose 6-phosphate => D-Glucose 1-phosphate. D-Glucose 1-phosphate <=> alpha-D-Glucose 6-phosphate (R00959, EC 5.4.2.2). Catalysed by phosphoglucomutase: Dd1591_2933.
Step 3: D-Glucose 1-phosphate => UDP-glucose. UTP + D-Glucose 1-phosphate <=> Diphosphate + UDP-glucose (R00289, EC 2.7.7.9). Catalysed by UTP--glucose-1-phosphate uridylyltransferase: Dd1591_2200, Dd1591_2848.

GDP-Man biosynthesis, Fru-6P => GDP-Man (module M01000, complete in this genome):
Step 1: D-Fructose 6-phosphate <=> D-Mannose 6-phosphate. D-Mannose 6-phosphate <=> D-Fructose 6-phosphate (R00772, EC 5.3.1.8). Catalysed by mannose-6-phosphate isomerase: Dd1591_2138.
Step 2: D-Mannose 6-phosphate <=> D-Mannose 1-phosphate (R01818, EC 5.4.2.8). Catalysed by phosphomannomutase: Dd1591_2851.
Step 3: D-Mannose 1-phosphate => GDP-mannose. GTP + D-Mannose 1-phosphate <=> Diphosphate + GDP-mannose (R00885, EC 2.7.7.13). Catalysed by mannose-1-phosphate guanylyltransferase: Dd1591_2852.

UDP-Gal biosynthesis, Gal => UDP-Gal (module M00554, complete in this genome):
Step 1: alpha-D-Galactose => alpha-D-Galactose 1-phosphate. ATP + alpha-D-Galactose <=> ADP + alpha-D-Galactose 1-phosphate (R01092, EC 2.7.1.6). Catalysed by galactokinase: Dd1591_2888.
Step 2: alpha-D-Galactose 1-phosphate => UDP-alpha-D-galactose. UDP-glucose + alpha-D-Galactose 1-phosphate <=> D-Glucose 1-phosphate + UDP-alpha-D-galactose (R00955, EC 2.7.7.12). Catalysed by UDPglucose--hexose-1-phosphate uridylyltransferase: Dd1591_2887.

UDP-ManNAcA biosynthesis, UDP-GlcNAc => UDP-ManNAcA (module M01014, complete in this genome):
Step 1: UDP-N-acetyl-alpha-D-glucosamine <=> UDP-N-acetyl-D-mannosamine (R00420, EC 5.1.3.14). Catalysed by UDP-N-acetylglucosamine 2-epimerase (non-hydrolysing): Dd1591_0160.
Step 2: UDP-N-acetyl-D-mannosamine => UDP-N-acetyl-D-mannosaminouronate. UDP-N-acetyl-D-mannosamine + 2 NAD+ + H2O <=> UDP-N-acetyl-D-mannosaminouronate + 2 NADH + 2 H+ (R03317, EC 1.1.1.336). Catalysed by UDP-N-acetyl-D-mannosaminuronic acid dehydrogenase: Dd1591_0161.

Further reactions:
* UDP-N-acetyl-alpha-D-glucosamine => UDP-2-acetamido-4-dehydro-2,6-dideoxyglucose. UDP-N-acetyl-alpha-D-glucosamine <=> UDP-2-acetamido-4-dehydro-2,6-dideoxyglucose + H2O (R10266, EC 4.2.1.135). Catalysed by UDP-N-acetylglucosamine 4,6-dehydratase: Dd1591_3389.
* ADP-D-glycero-beta-D-manno-heptose <=> ADP-L-glycero-beta-D-manno-heptose (R05176, EC 5.1.3.20). Catalysed by ADP-L-glycero-D-manno-heptose 6-epimerase: Dd1591_3946.
* D-Arabinose 5-phosphate => 3-Deoxy-D-manno-octulosonate 8-phosphate. 3-Deoxy-D-manno-octulosonate 8-phosphate + Orthophosphate <=> Phosphoenolpyruvate + D-Arabinose 5-phosphate + H2O (R03254, EC 2.5.1.55). Catalysed by 2-dehydro-3-deoxyphosphooctonate aldolase (KDO 8-P synthase): Dd1591_2076.
* 1,6-Anhydro-N-acetyl-beta-muramate => N-Acetylmuramic acid 6-phosphate. ATP + 1,6-Anhydro-N-acetyl-beta-muramate + H2O <=> ADP + N-Acetylmuramic acid 6-phosphate (R12755, EC 2.7.1.170). Catalysed by anhydro-N-acetylmuramic acid kinase: Dd1591_1724.
* dTDP-4-oxo-6-deoxy-D-glucose => dTDP-4-amino-4,6-dideoxy-D-galactose. dTDP-4-amino-4,6-dideoxy-D-galactose + 2-Oxoglutarate <=> dTDP-4-oxo-6-deoxy-D-glucose + L-Glutamate (R04438, EC 2.6.1.59). Catalysed by dTDP-4-amino-4,6-dideoxygalactose transaminase: Dd1591_0163.
* N-Acetyl-D-glucosamine => N-Acetyl-D-glucosamine 6-phosphate. ATP + N-Acetyl-D-glucosamine <=> ADP + N-Acetyl-D-glucosamine 6-phosphate (R01201, EC 2.7.1.59). Catalysed by N-acetylglucosamine kinase: Dd1591_1651.
* UDP-glucuronate <=> UDP-D-galacturonate (R01385, EC 5.1.3.6). Catalysed by UDP-glucuronate 4-epimerase: Dd1591_2850.
* UDP-glucose <=> UDP-alpha-D-galactose (R00291, EC 5.1.3.2). Catalysed by UDP-glucose 4-epimerase: Dd1591_2886, Dd1591_3395.
* D-Glucose 1-phosphate => ADP-glucose. ATP + D-Glucose 1-phosphate <=> Diphosphate + ADP-glucose (R00948, EC 2.7.7.27). Catalysed by glucose-1-phosphate adenylyltransferase: Dd1591_0225.
* alpha-D-Glucose 6-phosphate <=> D-Fructose 6-phosphate (R13199, EC 5.3.1.9). Catalysed by glucose-6-phosphate isomerase: Dd1591_0373.
* D-Fructose => D-Fructose 6-phosphate. ATP + D-Fructose <=> ADP + D-Fructose 6-phosphate (R00760, EC 2.7.1.4). Catalysed by fructokinase: Dd1591_3109, Dd1591_3755.

Modules complete in this genome:
* CMP-KDO biosynthesis, ribulose-5P => CMP-KDO (M00063)
* ADP-LDmanHep biosynthesis, sedoheptulose-7P => ADP-LDmanHep (M00064)
* UDP-Glc biosynthesis, Glc => UDP-Glc (M00549)
* Und-P-alpha-L-Ara4N biosynthesis, UDP-Glc => UDP-L-Ara4FN => Und-P-alpha-L-Ara4N (M00761)
* UDP-Gal biosynthesis, Gal => UDP-Gal (M00554)
* dTDP-L-Rha biosynthesis, Glc-1P => dTDP-L-Rha (M00793)
* UDP-GlcNAc biosynthesis, prokaryotes, Fru-6P => UDP-GlcNAc (M00909)
* UDP-MurNAc biosynthesis, Fru-6P => UDP-MurNAc (M00995)
* UDP-GlcA/GalA biosynthesis, UDP-Glc => UDP-GlcA => UDP-GalA (M00999)
* UDP-QuiNAc biosynthesis, UDP-GlcNAc => UDP-QuiNAc (M01009)
* UDP-ManNAcA biosynthesis, UDP-GlcNAc => UDP-ManNAcA (M01014)
* dTDP-D-Fuc4NAc biosynthesis, Glc-1P => dTDP-D-Fuc4NAc (M01025)
* GDP-Man biosynthesis, Fru-6P => GDP-Man (M01000)
